Pathway: Aminoacyl-tRNA biosynthesis - Candidate division SR1 bacterium Aalborg_AAW-1
KEGG pathway srg00970
Organism: Candidate division SR1 bacterium Aalborg_AAW-1 (Prokaryotes > Bacteria > Bacteria incertae sedis > unclassified Absconditabacteria)
Genes are placed on KEGG's reference pathway by orthology. The organism may not use every step.
Only part of this genome's gene assignments is listed here.
Class: Genetic Information Processing > Translation

Reactions:
L-Tyrosine => L-Tyrosyl-tRNA(Tyr). ATP + L-Tyrosine + tRNA(Tyr) <=> AMP + Diphosphate + L-Tyrosyl-tRNA(Tyr) (R02918, EC 6.1.1.1). Catalysed by tyrosyl-tRNA synthetase: tyrS (XF24_00952).
L-Alanine => L-Alanyl-tRNA. ATP + L-Alanine + tRNA(Ala) <=> AMP + Diphosphate + L-Alanyl-tRNA (R03038, EC 6.1.1.7). Catalysed by alanyl-tRNA synthetase: alaS_1 (XF24_00062), alaS_2 (XF24_00779).
L-Arginine => L-Arginyl-tRNA(Arg). ATP + L-Arginine + tRNA(Arg) <=> AMP + Diphosphate + L-Arginyl-tRNA(Arg) (R03646, EC 6.1.1.19). Catalysed by arginyl-tRNA synthetase: argS (XF24_00429).
L-Asparagine => L-Asparaginyl-tRNA(Asn). ATP + L-Asparagine + tRNA(Asn) <=> AMP + Diphosphate + L-Asparaginyl-tRNA(Asn) (R03648, EC 6.1.1.22). Catalysed by asparaginyl-tRNA synthetase: asnS (XF24_00848).
L-Asparaginyl-tRNA(Asn) => L-Aspartyl-tRNA(Asn). L-Asparaginyl-tRNA(Asn) + L-Glutamate + Orthophosphate + ADP <=> L-Aspartyl-tRNA(Asn) + L-Glutamine + ATP + H2O (R04212, EC 6.3.5.6). Catalysed by aspartyl-tRNA(Asn)/glutamyl-tRNA(Gln) amidotransferase subunit A: gatA (XF24_00675); aspartyl-tRNA(Asn)/glutamyl-tRNA(Gln) amidotransferase subunit B: gatB (XF24_00803).
L-Cysteine => L-Cysteinyl-tRNA(Cys). ATP + L-Cysteine + tRNA(Cys) <=> AMP + Diphosphate + L-Cysteinyl-tRNA(Cys) (R03650, EC 6.1.1.16). Catalysed by cysteinyl-tRNA synthetase: cysS (XF24_00346).
L-Glutamate => L-Glutamyl-tRNA(Gln). ATP + L-Glutamate + tRNA(Gln) <=> AMP + Diphosphate + L-Glutamyl-tRNA(Gln) (R03651, EC 6.1.1.24). Catalysed by nondiscriminating glutamyl-tRNA synthetase: gltX (XF24_00585).
Glutaminyl-tRNA => L-Glutamyl-tRNA(Gln). Glutaminyl-tRNA + L-Glutamate + Orthophosphate + ADP <=> L-Glutamyl-tRNA(Gln) + L-Glutamine + ATP + H2O (R03905, EC 6.3.5.7). Catalysed by aspartyl-tRNA(Asn)/glutamyl-tRNA(Gln) amidotransferase subunit A: gatA; aspartyl-tRNA(Asn)/glutamyl-tRNA(Gln) amidotransferase subunit B: gatB.
Glycine => Glycyl-tRNA(Gly). ATP + Glycine + tRNA(Gly) <=> AMP + Diphosphate + Glycyl-tRNA(Gly) (R03654, EC 6.1.1.14). Catalysed by glycyl-tRNA synthetase: glyQS (XF24_00666).
L-Histidine => L-Histidyl-tRNA(His). ATP + L-Histidine + tRNA(His) <=> AMP + Diphosphate + L-Histidyl-tRNA(His) (R03655, EC 6.1.1.21). Catalysed by histidyl-tRNA synthetase: hisS (XF24_00348).
L-Isoleucine => L-Isoleucyl-tRNA(Ile). ATP + L-Isoleucine + tRNA(Ile) <=> AMP + Diphosphate + L-Isoleucyl-tRNA(Ile) (R03656, EC 6.1.1.5). Catalysed by isoleucyl-tRNA synthetase: ileS (XF24_00708).
L-Leucine => L-Leucyl-tRNA. ATP + L-Leucine + tRNA(Leu) <=> AMP + Diphosphate + L-Leucyl-tRNA (R03657, EC 6.1.1.4). Catalysed by leucyl-tRNA synthetase: leuS (XF24_00903).
L-Lysine => L-Lysyl-tRNA. ATP + L-Lysine + tRNA(Lys) <=> AMP + Diphosphate + L-Lysyl-tRNA (R03658, EC 6.1.1.6). Catalysed by lysyl-tRNA synthetase, class II: lysS (XF24_00698).
L-Methionine => L-Methionyl-tRNA. ATP + L-Methionine + tRNA(Met) <=> AMP + Diphosphate + L-Methionyl-tRNA (R03659, EC 6.1.1.10). Catalysed by methionyl-tRNA synthetase: metG (XF24_00142).
L-Methionyl-tRNA + 10-Formyltetrahydrofolate <=> Tetrahydrofolate + N-Formylmethionyl-tRNA (R03940, EC 2.1.2.9). Catalysed by methionyl-tRNA formyltransferase: fmt (XF24_00311).
L-Phenylalanine => L-Phenylalanyl-tRNA(Phe). ATP + L-Phenylalanine + tRNA(Phe) <=> AMP + Diphosphate + L-Phenylalanyl-tRNA(Phe) (R03660, EC 6.1.1.20). Catalysed by phenylalanyl-tRNA synthetase alpha chain: pheS (XF24_01017); phenylalanyl-tRNA synthetase beta chain: pheT (XF24_00733).
L-Proline => L-Prolyl-tRNA(Pro). ATP + L-Proline + tRNA(Pro) <=> AMP + Diphosphate + L-Prolyl-tRNA(Pro) (R03661, EC 6.1.1.15). Catalysed by prolyl-tRNA synthetase: proS (XF24_00722).
L-Serine => L-Seryl-tRNA(Ser). ATP + L-Serine + tRNA(Ser) <=> AMP + Diphosphate + L-Seryl-tRNA(Ser) (R03662, EC 6.1.1.11). Catalysed by seryl-tRNA synthetase: serS (XF24_00125).
L-Threonine => L-Threonyl-tRNA(Thr). ATP + L-Threonine + tRNA(Thr) <=> AMP + Diphosphate + L-Threonyl-tRNA(Thr) (R03663, EC 6.1.1.3). Catalysed by threonyl-tRNA synthetase: thrS (XF24_00606).
L-Tryptophan => L-Tryptophanyl-tRNA(Trp). ATP + L-Tryptophan + tRNA(Trp) <=> AMP + Diphosphate + L-Tryptophanyl-tRNA(Trp) (R03664, EC 6.1.1.2). Catalysed by tryptophanyl-tRNA synthetase: trpS (XF24_00165).
L-Aspartate => L-Aspartyl-tRNA(Asp). tRNA(Asp) + L-Aspartate + ATP <=> L-Aspartyl-tRNA(Asp) + Diphosphate + AMP (R05577, EC 6.1.1.12). Catalysed by aspartyl-tRNA synthetase: aspS (XF24_00692).
L-Glutamate => L-Glutamyl-tRNA(Glu). tRNA(Glu) + L-Glutamate + ATP <=> L-Glutamyl-tRNA(Glu) + Diphosphate + AMP (R05578, EC 6.1.1.24). Catalysed by nondiscriminating glutamyl-tRNA synthetase: gltX.
L-Serine => L-Seryl-tRNA(Sec). ATP + L-Serine + tRNA(Sec) <=> AMP + Diphosphate + L-Seryl-tRNA(Sec) (R08218, EC 6.1.1.11). Catalysed by seryl-tRNA synthetase: serS.

Other genes on the map:
XF24_00638: tRNA-Cys [K14222]
XF24_00437: tRNA-Tyr [K14236]
